Streptomycin biosynthesis in Microbacterium testaceum (strain StLB037)
Subsystem of Path2Models BMID000000141748, a genome-scale metabolic model of Microbacterium testaceum (strain StLB037). It holds 7 reactions and 13 genes.
The model assigns no subsystems; reactions are grouped by the KEGG pathway of their KEGG reaction, so a group may be only a fragment of its pathway. Arrows are two-way because the pipeline did not curate directions.

1. ATP:D-glucose 6-phosphotransferase (MNXR2720_i), EC 2.7.1.1, 2.7.1.2
   H(+) + beta-D-glucose 6-phosphate(2-) + ADP <=> ATP + D-glucopyranose  (intracellular)
   Genes: MTES_0119 or MTES_1436 or MTES_2602

2. 1D-myo-Inositol 3-phosphate phosphohydrolase (MNXR3546_i), EC 3.1.3.25
   H2O + 1D-myo-inositol 3-phosphate(2-) <=> myo-inositol + phosphate  (intracellular)
   Genes: MTES_2390 or MTES_2887

3. dTDP-6-deoxy-L-talose:NADP+ 4-oxidoreductase (MNXR19172_i), EC 1.1.1.133, 1.1.1.134
   H(+) + dTDP-4-dehydro-6-deoxy-L-mannose(2-) + NADPH <=> NADP(+) + dTDP-6-deoxy-beta-L-mannose  (intracellular)
   Genes: MTES_0567 or MetaCyc_GJFH_855_MONOMER

4. dTDP-4-dehydro-6-deoxy-D-glucose 3,5-epimerase (MNXR20325_i), EC 5.1.3.13
   dTDP-4-dehydro-6-deoxy-L-mannose(2-) <=> dTDP-4-dehydro-6-deoxy-alpha-D-glucose  (intracellular)
   Genes: MTES_0567 or MetaCyc_GJFH_855_MONOMER

5. dTDPglucose 4,6-hydro-lyase (MNXR5009_i), EC 4.2.1.46
   H2O + dTDP-4-dehydro-6-deoxy-alpha-D-glucose <=> dTDP-alpha-D-glucose  (intracellular)
   Genes: MTES_0563 or MTES_0566 or MetaCyc_GJFH_854_MONOMER

6. dTTP:alpha-D-glucose-1-phosphate thymidylyltransferase (MNXR31449_i), EC 2.7.7.24, 2.7.7.33
   H(+) + diphosphate(3-) + dTDP-alpha-D-glucose <=> H(+) + dTTP(3-) + alpha-D-glucose 1-phosphate(2-)  (intracellular)
   Genes: MTES_0565 or MetaCyc_GJFH_853_MONOMER

7. alpha-D-Glucose 1-phosphate 1,6-phosphomutase (MNXR53829_i), EC 5.4.2.2, 5.4.2.5
   beta-D-glucose 6-phosphate(2-) <=> alpha-D-glucose 1-phosphate(2-)  (intracellular)
   Genes: MTES_2101